Biosynthesis of unsaturated fatty acids in Sneathia vaginalis
Subsystem of 1069640.6 (emmamglass/ProbioticsAndWomensHealth), a genome-scale metabolic model of Sneathia vaginalis. It holds 10 reactions and 1 gene.
The model file names no subsystems; reactions are grouped by the subsystem or pathway that their identifiers have in BiGG, VMH, KEGG or MetaCyc, so a group may be only a fragment of its pathway.
Identifiers like sper:EW093_07135 are KEGG genes, often of other species, which seem to stand in for this genome's matching genes.

reaction | equation | compartment | EC | gene rule | PMID
rxn11714_c: rxn11714 | (5Z,8Z,11Z,14Z,17Z)-Icosapentaenoyl-CoA + H2O → Eicosapentaenoic acid + CoA + H+ | cytosol | 3.1.2.2 | sper:EW093_07135 | -
rxn11717_c: rxn11717 | 8,11,14-Icosatrienoyl-CoA + H2O → 8,11,14-Icosatrienoate + CoA + H+ | cytosol | 3.1.2.2 | sper:EW093_07135 | -
rxn25713_c: Arachidoyl-Coa Hydrolase | Icosanoyl-CoA + H2O → Arachidic acid + CoA + H+ | cytosol | 3.1.2.2 | sper:EW093_07135 | -
rxn33702_c: Oleoyl-CoA hydrolase | Oleoyl-CoA + H2O → Oleate + CoA + H+ | cytosol | 3.1.2.-, 3.1.2.2 | sper:EW093_07135 | -
rxn11713_c: rxn11713 | alpha-Linolenoyl-CoA + H2O → Linolenate + CoA + H+ | cytosol | 3.1.2.2 | sper:EW093_07135 | -
rxn25709_c: Stearoyl-CoA hydrolase | strcoa + H2O → ocdca + CoA + H+ | cytosol | 3.1.2.2 | sper:EW093_07135 | -
rxn11715_c: rxn11715 | (4Z,7Z,10Z,13Z,16Z,19Z)-Docosahexaenoyl-CoA + H2O → Docosahexaenoic acid + CoA + H+ | cytosol | 3.1.2.2 | sper:EW093_07135 | -
rxn37686_c: LINOLEOYL-RXN | Linoleoyl-CoA + H2O → Linoleate + CoA + H+ | cytosol | 3.1.2.-, 3.1.2.2 | sper:EW093_07135 | -
rxn11716_c: rxn11716 | gamma-Linolenoyl-CoA + H2O → Gamolenic acid + CoA + H+ | cytosol | 3.1.2.2 | sper:EW093_07135 | -
rxn33728_c: R08183 | Arachidonyl-CoA + H2O → Arachidonate + CoA + H+ | cytosol | 3.1.2.2 | sper:EW093_07135 | -